One subsystem of Lactobacillus plantarum strain JBE490 (Tjmoutinho/Lactobacillus), a genome-scale metabolic model of Lactiplantibacillus plantarum: 4 reactions and 10 genes.
The model file names no subsystems; reactions are grouped by the subsystem or pathway that their identifiers have in BiGG, VMH, KEGG or MetaCyc, so a group may be only a fragment of its pathway.

1. ATP:glycerol 3-phosphotransferase, EC 2.7.1.30
   ATP + Glycerol ⇌ ADP + H+ + Glycerol-3-phosphate  (cytosol)
   Genes: 1590_._466_._peg_._348 or 1590_._466_._peg_._674 or 1590_._466_._peg_._676

2. Glycerol:NAD+ oxidoreductase, EC 1.1.1.-, 1.1.1.1, 1.1.1.21
   NAD + Glycerol ⇌ NADH + H+ + D-Glyceraldehyde  (cytosol)
   Genes: 1590_._466_._peg_._1494 or 1590_._466_._peg_._2556 or 1590_._466_._peg_._2713 or 1590_._466_._peg_._303 or 1590_._466_._peg_._3199

3. D-Glyceraldehyde:NAD+ oxidoreductase, EC 1.2.1.3
   H2O + NAD + D-Glyceraldehyde → NADH + 2 H+ + Glycerate  (cytosol)
   Genes: 1590_._466_._peg_._58

4. propane-1,3-diol:NAD+ 1-oxidoreductase, EC 1.1.1.202
   NAD + 1,3-Propanediol ⇌ NADH + H+ + 3-Hydroxypropanal  (cytosol)
   Genes: 1590_._466_._peg_._2710 or 1590_._466_._peg_._2710

Subsystem: Glycerolipid metabolism